One subsystem of The Consensus Genome-Scale Metabolic Model of Yeast (kaistsystemsbiology/MEResource), a genome-scale metabolic model of Saccharomyces cerevisiae S288C: 7 reactions and 32 genes.
The model file names no subsystems; reactions are grouped by the subsystem or pathway that their identifiers have in BiGG, VMH, KEGG or MetaCyc, so a group may be only a fragment of its pathway.

1. ATP synthase, EC 3.6.3.14
   ADP [mitochondrion] + 3 H+ [cytoplasm] + phosphate [mitochondrion] → ATP [mitochondrion] + 2 H+ [mitochondrion] + H2O [mitochondrion]
   Genes: (ATP8 and ATP6 and OLI1 and ATP1 and ATP3 and ATP16 and ATP5 and TIM11 and ATP17 and ATP2 and ATP7 and ATP14 and ATP18 and ATP4 and ATP15) or (ATP8 and ATP6 and OLI1 and ATP1 and ATP3 and ATP16 and ATP5 and ATP17 and ATP2 and ATP7 and ATP14 and ATP18 and ATP4 and ATP15 and ATP20) or (ATP8 and ATP6 and OLI1 and ATP1 and ATP3 and ATP16 and ATP5 and TIM11 and ATP17 and ATP2 and ATP7 and ATP14 and ATP18 and ATP4 and ATP15 and ATP12 and ATP10 and ATP11 and ATP19 and VMA9)
   Evidence: PMID 6223276, 10576729

2. ferrocytochrome-c:hydrogen-peroxide oxidoreductase, EC 1.11.1.5
   2 ferrocytochrome c + hydrogen peroxide → 2 ferricytochrome c + 2 H2O  (mitochondrion)
   Genes: (CYC7 and CCP1) or (CYC1 and CCP1)

3. fumarate reductase, EC 1.3.1.6
   FADH2 + fumarate ⇌ FAD + H+ + succinate  (mitochondrion)
   Genes: FRD1
   Evidence: PMID 22672422, 8946166, 9587404

4. inorganic diphosphatase, EC 3.6.1.1
   diphosphate + H2O → H+ + 2 phosphate  (mitochondrion)
   Genes: PPA2
   Evidence: PMID 1648084

5. NADH dehydrogenase, cytosolic/mitochondrial, EC 1.6.5.9
   H+ [cytoplasm] + NADH [cytoplasm] + ubiquinone-6 [mitochondrion] → NAD [cytoplasm] + ubiquinol-6 [mitochondrion]
   Genes: NDE2 or NDE1
   Evidence: PMID 9733747

6. NADH:ubiquinone oxidoreductase, EC 1.6.5.9
   H+ + NADH + ubiquinone-6 → NAD + ubiquinol-6  (mitochondrion)
   Genes: NDI1

7. thioredoxin reductase (NADPH), EC 1.8.1.9
   NADPH + TRX1 disulphide → NADP(+) + TRX1  (cytoplasm)
   Genes: (TRR1 and TRX2) or (TRR1 and TRX1) or TRR1

Subsystem: Oxidative Phosphorylation